Membrane Lipid Metabolism in Escherichia coli (genome 562.13960)
Subsystem of BiGGr 562_13960, a genome-scale metabolic model of Escherichia coli (genome 562.13960). It holds 29 reactions and 10 genes.
The model file names no subsystems; reactions are grouped by the subsystem or pathway that their identifiers have in BiGG, VMH, KEGG or MetaCyc, so a group may be only a fragment of its pathway.

1. 3-cis-2-trans-enoyl-CoA isomerase, EC 5.3.3.8
   oleoyl-CoA(4-) <-> trans-2-octadecenoyl-CoA(4-)  (cytosol)
   Genes: JNBFECAK_03836

2. 3-hydroxyacyl-CoA dehydratase (3-hydroxyoctadecanoyl-CoA), EC 4.2.1.134, 4.2.1.17
   (3S)-3-hydroxyoctadecanoyl-CoA(4-) <-> H2O + trans-2-octadecenoyl-CoA(4-)  (cytosol)
   Genes: JNBFECAK_02344 or JNBFECAK_03836

3. 3-cis-2-trans-enoyl-CoA isomerase, EC 5.3.3.8
   (9Z)-myristoleoyl-CoA(4-) <-> trans-tetradec-2-enoyl-CoA(4-)  (cytosol)
   Genes: JNBFECAK_03836

4. 3-hydroxyacyl-CoA dehydratase (3-hydroxytetradecanoyl-CoA), EC 4.2.1.17, 4.2.1.74
   (S)-3-hydroxytetradecanoyl-CoA(4-) <-> H2O + trans-tetradec-2-enoyl-CoA(4-)  (cytosol)
   Genes: JNBFECAK_02344 or JNBFECAK_03836

5. 3-cis-2-trans-enoyl-CoA isomerase, EC 5.3.3.8
   palmitoleoyl-CoA(4-) <-> (E)-hexadec-2-enoyl-CoA(4-)  (cytosol)
   Genes: JNBFECAK_03836

6. 3-hydroxyacyl-CoA dehydratase (3-hydroxyhexadecanoyl-CoA), EC 4.2.1.17, 4.2.1.74
   (S)-3-hydroxypalmitoyl-CoA(4-) <-> H2O + (E)-hexadec-2-enoyl-CoA(4-)  (cytosol)
   Genes: JNBFECAK_02344 or JNBFECAK_03836

7. 3-hydroxyacyl-CoA dehydratase (3-hydroxydecanoyl-CoA), EC 4.2.1.17, 4.2.1.74
   (S)-3-hydroxydecanoyl-CoA(4-) <-> trans-dec-2-enoyl-CoA(4-) + H2O  (cytosol)
   Genes: JNBFECAK_02344 or JNBFECAK_03836

8. acetyl-CoA carboxylase, EC 6.4.1.2
   acetyl-CoA(4-) + ATP(4-) + hydrogencarbonate -> ADP(3-) + hydron + malonyl-CoA(5-) + phosphate  (cytosol)
   Genes: JNBFECAK_02319 and JNBFECAK_03237 and JNBFECAK_03238 and JNBFECAK_00180

9. 3-hydroxyacyl-CoA dehydrogenase (3-oxotetradecanoyl-CoA), EC 1.1.1.211, 1.1.1.35
   3-oxotetradecanoyl-CoA(4-) + hydron + NADH(2-) <-> (S)-3-hydroxytetradecanoyl-CoA(4-) + NAD(1-)  (cytosol)
   Genes: JNBFECAK_03836 or JNBFECAK_02344

10. 3-hydroxyacyl-CoA dehydrogenase (3-oxodecanoyl-CoA), EC 1.1.1.211, 1.1.1.35
   3-oxodecanoyl-CoA(4-) + hydron + NADH(2-) <-> (S)-3-hydroxydecanoyl-CoA(4-) + NAD(1-)  (cytosol)
   Genes: JNBFECAK_03836 or JNBFECAK_02344

11. 3-hydroxyacyl-CoA dehydrogenase (3-oxododecanoyl-CoA), EC 1.1.1.211, 1.1.1.35
   3-oxolauroyl-CoA(4-) + hydron + NADH(2-) <-> (S)-3-hydroxylauroyl-CoA(4-) + NAD(1-)  (cytosol)
   Genes: JNBFECAK_03836 or JNBFECAK_02344

12. 3-hydroxyacyl-CoA dehydratase (3-hydroxydodecanoyl-CoA), EC 4.2.1.17, 4.2.1.74
   (S)-3-hydroxylauroyl-CoA(4-) <-> trans-dodec-2-enoyl-CoA(4-) + H2O  (cytosol)
   Genes: JNBFECAK_02344 or JNBFECAK_03836

13. 3-hydroxyacyl-CoA dehydrogenase (3-oxohexadecanoyl-CoA), EC 1.1.1.211, 1.1.1.35
   3-oxopalmitoyl-CoA(4-) + hydron + NADH(2-) <-> (S)-3-hydroxypalmitoyl-CoA(4-) + NAD(1-)  (cytosol)
   Genes: JNBFECAK_02344 or JNBFECAK_03836

14. 3-hydroxyacyl-CoA dehydrogenase (acetoacetyl-CoA), EC 1.1.1.35
   acetoacetyl-CoA(4-) + hydron + NADH(2-) <-> (S)-3-hydroxybutanoyl-CoA(4-) + NAD(1-)  (cytosol)
   Genes: JNBFECAK_03836 or JNBFECAK_02344

15. 3-hydroxyacyl-CoA dehydratase (3-hydroxybutanoyl-CoA), EC 4.2.1.150, 4.2.1.17, 4.2.1.55
   (S)-3-hydroxybutanoyl-CoA(4-) <-> crotonoyl-CoA(4-) + H2O  (cytosol)
   Genes: JNBFECAK_02344 or JNBFECAK_03836

16. 3-hydroxyacyl-CoA dehydrogenase (3-oxohexanoyl-CoA), EC 1.1.1.211, 1.1.1.35
   3-oxohexanoyl-CoA(4-) + hydron + NADH(2-) <-> (S)-3-hydroxyhexanoyl-CoA(4-) + NAD(1-)  (cytosol)
   Genes: JNBFECAK_03836 or JNBFECAK_02344

17. 3-hydroxyacyl-CoA dehydratase (3-hydroxyhexanoyl-CoA), EC 4.2.1.17, 4.2.1.74
   (S)-3-hydroxyhexanoyl-CoA(4-) <-> H2O + trans-hex-2-enoyl-CoA(4-)  (cytosol)
   Genes: JNBFECAK_02344 or JNBFECAK_03836

18. 3-hydroxyacyl-CoA dehydrogenase (3-oxooctanoyl-CoA), EC 1.1.1.211, 1.1.1.35
   3-oxooctanoyl-CoA(4-) + hydron + NADH(2-) <-> (S)-3-hydroxyoctanoyl-CoA(4-) + NAD(1-)  (cytosol)
   Genes: JNBFECAK_03836 or JNBFECAK_02344

19. 3-hydroxyacyl-CoA dehydratase (3-hydroxyoctanoyl-CoA), EC 4.2.1.17, 4.2.1.74
   (S)-3-hydroxyoctanoyl-CoA(4-) <-> H2O + trans-oct-2-enoyl-CoA(4-)  (cytosol)
   Genes: JNBFECAK_02344 or JNBFECAK_03836

20. 3-hydroxyacyl-CoA dehydrogenase (3-oxooctadecanoyl-CoA), peroxisomal, EC 1.1.1.35
   3-oxooctadecanoyl-CoA(4-) + hydron + NADH(2-) <-> (3S)-3-hydroxyoctadecanoyl-CoA(4-) + NAD(1-)  (cytosol)
   Genes: JNBFECAK_03836 or JNBFECAK_02344

21. acetyl-CoA C-acyltransferase (tetradecanoyl-CoA) (r)
   acetyl-CoA(4-) + myristoyl-CoA(4-) <-> 3-oxopalmitoyl-CoA(4-) + coenzyme A(4-)  (cytosol)
   Genes: JNBFECAK_02345 or JNBFECAK_03835

22. acetyl-CoA C-acyltransferase (butanoyl-CoA) (r), EC 2.3.1.16, 2.3.1.9
   acetyl-CoA(4-) + butyryl-CoA(4-) <-> 3-oxohexanoyl-CoA(4-) + coenzyme A(4-)  (cytosol)
   Genes: JNBFECAK_02345 or JNBFECAK_03835

23. acetyl-CoA C-acyltransferase (hexanoyl-CoA) (r), EC 2.3.1.9
   acetyl-CoA(4-) + hexanoyl-CoA(4-) <-> 3-oxooctanoyl-CoA(4-) + coenzyme A(4-)  (cytosol)
   Genes: JNBFECAK_02345 or JNBFECAK_03835

24. acetyl-CoA C-acyltransferase (octanoyl-CoA) (r), EC 2.3.1.16, 2.3.1.9
   acetyl-CoA(4-) + octanoyl-CoA(4-) <-> 3-oxodecanoyl-CoA(4-) + coenzyme A(4-)  (cytosol)
   Genes: JNBFECAK_02345 or JNBFECAK_03835

25. acetyl-CoA C-acyltransferase (decanoyl-CoA) (r), EC 2.3.1.9
   acetyl-CoA(4-) + decanoyl-CoA(4-) <-> 3-oxolauroyl-CoA(4-) + coenzyme A(4-)  (cytosol)
   Genes: JNBFECAK_03835 or JNBFECAK_02345

26. acetyl-CoA C-acyltransferase (dodecanoyl-CoA) (r)
   acetyl-CoA(4-) + lauroyl-CoA(4-) <-> 3-oxotetradecanoyl-CoA(4-) + coenzyme A(4-)  (cytosol)
   Genes: JNBFECAK_02345 or JNBFECAK_03835

27. acetyl-CoA C-acetyltransferase, EC 2.3.1.9
   2 acetyl-CoA(4-) <-> acetoacetyl-CoA(4-) + coenzyme A(4-)  (cytosol)
   Genes: JNBFECAK_02224 or JNBFECAK_02345 or JNBFECAK_03835

28. acetyl-CoA acyltransferase (hexadecanoyl-CoA), (r)
   3-oxooctadecanoyl-CoA(4-) + coenzyme A(4-) <-> acetyl-CoA(4-) + palmitoyl-CoA(4-)  (cytosol)
   Genes: JNBFECAK_02345 or JNBFECAK_03835

29. acetyl-CoA:oxalate CoA-transferase
   acetyl-CoA(4-) + oxalate(2-) <-> acetate + oxalyl-CoA(5-)  (cytosol)
   Genes: JNBFECAK_02374

Genes: JNBFECAK_02344, JNBFECAK_03836, JNBFECAK_02319, JNBFECAK_03237, JNBFECAK_03238, JNBFECAK_00180, JNBFECAK_02345, JNBFECAK_03835, JNBFECAK_02224, JNBFECAK_02374